photosynthesislightreactions in an organism or community that the file does not name
Subsystem of PlantCoreMetabolism v2.0.0 (cropsinsilico/tissue-specific-FBA-models), a genome-scale metabolic model of an organism or community that the file does not name. It holds 3 reactions.

1. PSII-RXN:NIL (PSII_RXN_p), EC 1.10.3.-
   2 PLASTOQUINONE [plastid] + 4 Photon [plastid] + 4 H+ [plastid] + 2 H2O [plastid] -> 2 PLASTOQUINOL_1 [plastid] + 4 H+ [thylakoid] + OXYGEN-MOLECULE [plastid]

2. 1.18.1.2-RXN:Ferredoxin--NADP(+) reductase (1.18.1.2_RXN_p)
   NADP + 2 Reduced_ferredoxins + H+ <-> NADPH + 2 Oxidized_ferredoxins  (plastid)

3. RXN-15479:NIL (RXN_15479_p), EC 1.97.1.12
   Oxidized_ferredoxins + Photon + Plastocyanin_Reduced -> Reduced_ferredoxins + Oxidized_Plastocyanins  (plastid)